One subsystem of KBase model GCF_000521505.1, a genome-scale metabolic model of Advenella mimigardefordensis DPN7: 11 reactions and 9 genes.
The model file names no subsystems; reactions are grouped by the subsystem or pathway that their identifiers have in BiGG, VMH, KEGG or MetaCyc, so a group may be only a fragment of its pathway.

reaction | equation | compartment | EC | gene rule | PMID
pyridoxine 5'-phosphate synthase | 1-deoxy-D-xylulose5-phosphate + 3-Amino-2-oxopropyl phosphate → 2 H2O + Phosphate + H+ + Pyridoxine phosphate | cytosol | 2.6.99.2 | MIM_RS11135 | -
ATP:pyridoxine 5'-phosphotransferase | ATP + Pyridoxol ⇌ ADP + H+ + Pyridoxine phosphate | cytosol | 2.7.1.-, 2.7.1.35 | MIM_RS01815 | -
Pyridoxine 5-phosphate:oxygen oxidoreductase (deaminating) | O2 + Pyridoxine phosphate → Pyridoxal phosphate + H2O2 | cytosol | 1.4.3.5 | MIM_RS14120 and MIM_RS00255 | -
ATP:pyridoxal 5'-phosphotransferase | ATP + Pyridoxal ⇌ ADP + Pyridoxal phosphate + H+ | cytosol | 2.7.1.35 | MIM_RS01815 | -
D-erythrose 4-phosphate:NAD+ oxidoreductase | H2O + NAD + D-Erythrose4-phosphate → NADH + 2 H+ + 4-Phosphoerythronate | cytosol | 1.2.1.72 | MIM_RS14580 | -
NAD-dependent threonine 4-phosphate dehydrogenase | NAD + 4-(Phosphonooxy)-threonine ⇌ NADH + H+ + 2-Amino-3-oxo-4-phosphonooxybutyrate | cytosol | 1.1.1.262 | MIM_RS14095 and MIM_RS19665 | -
O-Phospho-4-hydroxy-L-threonine phospho-lyase (adding water) | H2O + 4-(Phosphonooxy)-threonine → Phosphate + 4-Hydroxy-L-threonine | cytosol | 4.2.3.1 | MIM_RS07885 | -
ATP:pyridoxal 5'-phosphotransferase | ATP + PM ⇌ ADP + H+ + Pyridoxamine phosphate | cytosol | 2.7.1.35 | MIM_RS01815 | -
Pyridoxamine-5'-phosphate:oxygen oxidoreductase (deaminating) | H2O + O2 + Pyridoxamine phosphate → NH3 + Pyridoxal phosphate + H2O2 | cytosol | 1.4.3.5 | MIM_RS14120 and MIM_RS00255 | -
O-Phospho-4-hydroxy-L-threonine:2-oxoglutarate aminotransferase | 2-Oxoglutarate + 4-(Phosphonooxy)-threonine ⇌ L-Glutamate + 2-Oxo-3-hydroxy-4-phosphobutanoate | cytosol | 2.6.1.52 | MIM_RS12015 | -
Pyridoxal 5-phosphate synthase | L-Glutamine + Glyceraldehyde3-phosphate + D-Ribulose5-phosphate → 3 H2O + Phosphate + Pyridoxal phosphate + L-Glutamate + H+ | cytosol | - | - | -

Genes: MIM_RS11135, MIM_RS14580, MIM_RS14120, MIM_RS00255, MIM_RS14095, MIM_RS19665, MIM_RS01815, MIM_RS07885, MIM_RS12015

Subsystem: Vitamin B6 metabolism